# Cardiolipin Biosynthesis CL(15:0/i-16:0/19:0/i-24:0) (SMP0205201)

Organism: Homo sapiens
Category: Metabolic

## Summary
Cardiolipin (CL) is an important component of the inner mitochondrial membrane where it constitutes about 20% of the total lipid composition. It is essential for the optimal function of numerous enzymes that are involved in mitochondrial energy metabolism (Wikipedia). Cardiolipin biosynthesis occurs mainly in the mitochondria, but there also exists an alternative synthesis route for CDP-diacylglycerol that takes place in the endoplasmic reticulum. This second route may supplement this pathway. All membrane-localized enzymes are coloured dark green in the image. First, dihydroxyacetone phosphate (or glycerone phosphate) from glycolysis is used by the cytosolic enzyme glycerol-3-phosphate dehydrogenase [NAD(+)] to synthesize sn-glycerol 3-phosphate. Second, the mitochondrial outer membrane enzyme glycerol-3-phosphate acyltransferase esterifies an acyl-group to the sn-1 position of sn-glycerol 3-phosphate to form 1-acyl-sn-glycerol 3-phosphate (lysophosphatidic acid or LPA). Third, the enzyme 1-acyl-sn-glycerol-3-phosphate acyltransferase converts LPA into phosphatidic acid (PA or 1,2-diacyl-sn-glycerol 3-phosphate) by esterifying an acyl-group to the sn-2 position of the glycerol backbone. PA is then transferred to the inner mitochondrial membrane to continue cardiolipin synthesis. Fourth, magnesium-dependent phosphatidate cytidylyltransferase catalyzes the conversion of PA into CDP-diacylglycerol. Fifth, CDP-diacylglycerol--glycerol-3-phosphate 3-phosphatidyltransferase synthesizes phosphatidylglycerophosphate (PGP). Sixth, phosphatidylglycerophosphatase and protein-tyrosine phosphatase dephosphorylates PGP to form phosphatidylglycerol (PG). Last, cardiolipin synthase catalyzes the synthesis of cardiolipin by transferring a phosphatidyl group from a second CDP-diacylglycerol to PG. It requires a divalent metal cation cofactor.

## References
PMID 16678169, PMID 21173190, PMID 22409430, PMID 18238778, PMID 24549054, PMID 7772607, PMID 14702039, PMID 17974005